A KEGG organism pathway
Organism: Actinoplanes sp. OR16 (Prokaryotes > Bacteria > Actinomycetota > Actinoplanes)
Derived from the reference map by orthology, which does not show that the pathway is active here.
Only part of this genome's gene assignments is listed here.

Reaction sequence 1 (genes listed for only part of it):
1. Pantothenate => D-4'-Phosphopantothenate. ATP + Pantothenate <=> ADP + D-4'-Phosphopantothenate (R03018, EC 2.7.1.33). Catalysed by type III pantothenate kinase: coaX (ACTI_17810).
2. D-4'-Phosphopantothenate => (R)-4'-Phosphopantothenoyl-L-cysteine. Reaction R04230 or R04231.
3. (R)-4'-Phosphopantothenoyl-L-cysteine => Pantetheine 4'-phosphate. Reaction R03269.
4. Pantetheine 4'-phosphate <=> Dephospho-CoA. ATP + Pantetheine 4'-phosphate <=> Diphosphate + Dephospho-CoA (R03035, EC 2.7.7.3). Catalysed by pantetheine-phosphate adenylyltransferase: coaD_1 (ACTI_10860), coaD_2 (ACTI_49690).
5. Dephospho-CoA => CoA. ATP + Dephospho-CoA <=> ADP + CoA (R00130, EC 2.7.1.24). Catalysed by dephospho-CoA kinase: coaE (ACTI_37030).

Reaction sequence 2 (genes listed for only part of it):
1. L-Valine <=> 3-Methyl-2-oxobutanoic acid. L-Valine + 2-Oxoglutarate <=> 3-Methyl-2-oxobutanoic acid + L-Glutamate (R01214, EC 2.6.1.42). Catalysed by branched-chain amino acid aminotransferase: ACTI_11310, ilvE2 (ACTI_70150).
2. 3-Methyl-2-oxobutanoic acid => 2-Dehydropantoate. 5,10-Methylenetetrahydrofolate + 3-Methyl-2-oxobutanoic acid + H2O <=> Tetrahydrofolate + 2-Dehydropantoate (R01226, EC 2.1.2.11). Catalysed by 3-methyl-2-oxobutanoate hydroxymethyltransferase: panB (ACTI_34490).
3. 2-Dehydropantoate <=> (R)-Pantoate. Reaction R02472.
4. New starting compound: L-Aspartate => beta-Alanine. L-Aspartate <=> beta-Alanine + CO2 (R00489, EC 4.1.1.11). Catalysed by aspartate 1-decarboxylase: panD (ACTI_17850).
5. (R)-Pantoate + beta-Alanine => Pantothenate. ATP + (R)-Pantoate + beta-Alanine <=> AMP + Diphosphate + Pantothenate (R02473, EC 6.3.2.1). Catalysed by pantoate--beta-alanine ligase: panC (ACTI_17860).

Further reactions:
* 3-Aminopropanal => beta-Alanine. 3-Aminopropanal + NAD+ + H2O <=> beta-Alanine + NADH + H+ (R00904, EC 1.2.1.3). Catalysed by aldehyde dehydrogenase (NAD+): ACTI_14680, ACTI_41620.
* CoA + Apo-[acyl-carrier protein] => Acyl-carrier protein + Adenosine 3',5'-bisphosphate. CoA + Apo-[acyl-carrier protein] <=> Adenosine 3',5'-bisphosphate + Acyl-carrier protein (R01625, EC 2.7.8.7). Catalysed by holo-[acyl-carrier protein] synthase: acpS (ACTI_27420); enterobactin synthetase component D / holo-[acyl-carrier protein] synthase: ACTI_07130.
* Pyruvate => (S)-2-Acetolactate. (S)-2-Acetolactate + CO2 <=> 2 Pyruvate (R00226, EC 2.2.1.6). Catalysed by acetolactate synthase I/II/III large subunit: ilvB_1 (ACTI_11370), ACTI_69200; acetolactate synthase I/III small subunit: ilvH (ACTI_11360).
* (S)-2-Acetolactate => (R)-2,3-Dihydroxy-3-methylbutanoate. (R)-2,3-Dihydroxy-3-methylbutanoate + NADP+ <=> (S)-2-Acetolactate + NADPH + H+ (R04439, EC 1.1.1.86). Catalysed by ketol-acid reductoisomerase: ilvC (ACTI_11350).
* (R)-2,3-Dihydroxy-3-methylbutanoate => 3-Methyl-2-oxobutanoic acid. (R)-2,3-Dihydroxy-3-methylbutanoate <=> 3-Methyl-2-oxobutanoic acid + H2O (R04441, EC 4.2.1.9). Catalysed by dihydroxy-acid dehydratase: ilvD_1 (ACTI_11390), ilvD_2 (ACTI_67290).
* 5,6-Dihydrouracil => 3-Ureidopropionate. 5,6-Dihydrouracil + H2O <=> 3-Ureidopropionate (R02269, EC 3.5.2.2). Catalysed by dihydropyrimidinase: hydA (ACTI_80250).
* 3-Ureidopropionate => beta-Alanine. 3-Ureidopropionate + H2O <=> beta-Alanine + CO2 + Ammonia (R00905, EC 3.5.1.6). Catalysed by beta-ureidopropionase: ACTI_80240; beta-ureidopropionase / N-carbamoyl-L-amino-acid hydrolase: ACTI_30170.
* Pantetheine => Pantetheine 4'-phosphate. ATP + Pantetheine <=> ADP + Pantetheine 4'-phosphate (R02971, EC 2.7.1.33). Catalysed by type III pantothenate kinase: coaX.
* N-((R)-Pantothenoyl)-L-cysteine => (R)-4'-Phosphopantothenoyl-L-cysteine. ATP + N-((R)-Pantothenoyl)-L-cysteine <=> ADP + (R)-4'-Phosphopantothenoyl-L-cysteine (R04391, EC 2.7.1.33). Catalysed by type III pantothenate kinase: coaX.

This pathway is Pantothenate and CoA biosynthesis - Actinoplanes sp. OR16.
KEGG pathway acte00770
Class: Metabolism > Metabolism of cofactors and vitamins

Modules complete in this genome:
* Valine/isoleucine biosynthesis, pyruvate => valine / 2-oxobutanoate => isoleucine (M00019)
* Coenzyme A biosynthesis, pantothenate => CoA (M00120)
